SRR9205701.asm1 (Gibbons-Lab/2021_microbiome_course_data): genome-scale metabolic model of an organism or community that the file does not name
File SRR9205701.asm1.xml.gz in the GitHub repository Gibbons-Lab/2021_microbiome_course_data.
Description: This model was built with CarveMe version 1.5.1

The model has 2003 reactions, 1245 metabolites and 520 genes. Metabolites by compartment: cytosol 832, periplasm 215, extracellular space 198.
The model file names no subsystems; reactions are grouped by the subsystem or pathway that their identifiers have in BiGG, VMH, KEGG or MetaCyc, so a group may be only a fragment of its pathway.

Subsystems (reactions, genes):
- Exchange and demand reactions: 191, 0
- Transport, Inner Membrane: 153, 46
- Transport: 104, 55
- Nucleotide Salvage Pathway: 102, 45
- Alternate Carbon Metabolism: 94, 75
- Glycerophospholipid metabolism: 94, 12
- Cofactor and Prosthetic Group Biosynthesis: 90, 77
- PHAs Metabolism: 70, 3
- Transport, Outer Membrane Porin: 66, 2
- Inorganic Ion Transport and Metabolism: 51, 35
- Cell Envelope Biosynthesis: 46, 28
- Nucleotide Metabolism: 46, 18
- Transport, extracellular: 32, 20
- Amino Acid Metabolism: 30, 20
- Glycolysis / Gluconeogenesis: 29, 36
- Purine and Pyrimidine Biosynthesis: 28, 28
- Reactions with no subsystem: 27, 21
- Arginine and proline metabolism: 26, 21
- Murein Recycling: 23, 10
- Methionine Metabolism: 23, 12
- Oxidative Phosphorylation: 23, 26
- Transport, Outer Membrane: 22, 7
- Histidine metabolism: 21, 15
- Pyruvate metabolism: 20, 24
- Valine, leucine, and isoleucine metabolism: 20, 15
- Pyrimidine metabolism: 19, 5
- Tyrosine, Tryptophan, and Phenylalanine Metabolism: 18, 16
- Butanoate metabolism: 17, 12
- Membrane Lipid Metabolism: 16, 9
- Folate Metabolism: 16, 15
- Transport, solvent extrusion: 16, 7
- Threonine and Lysine Metabolism: 16, 21
- Fatty Acid Metabolism: 16, 6
- Cysteine Metabolism: 15, 15
- Cofactor and Prosthetic Group Metabolism: 15, 19
- Glycine and Serine Metabolism: 14, 15
- Amino acids and related molecules: 13, 12
- Citric Acid Cycle: 12, 12
- Pentose phosphate pathway: 12, 10
- Xenobiotic tolerance: 11, 3
- Nucleotides and nucleic acids: 10, 6
- ATP-driven transport: 10, 4
- Starch and sucrose metabolism: 10, 11
- Alanine and Aspartate Metabolism: 9, 10
- Central Metabolism: 8, 12
- Purine metabolism: 8, 5
- Polyprenyl Metabolism: 8, 4
- Glutamate metabolism: 8, 10
- Murein Biosynthesis: 8, 5
- Metabolite Repair: 8, 1
- Lysine biosynthesis: 7, 6
- Glycine, serine and threonine metabolism: 7, 9
- NAD Metabolism: 7, 6
- Lipid Metabolism: 7, 4
- Fructose and mannose metabolism: 6, 4
- Carbohydrates and related molecules: 6, 4
- Folate biosynthesis: 6, 3
- Valine, leucine and isoleucine degradation: 6, 3
- Iron uptake and metabolism: 6, 4
- Lipids: 5, 6
- Fatty Acid Degradation: 5, 6
- Nucleotides: 5, 2
- Transport, ABC system: 5, 5
- Nitrogen metabolism: 5, 4
- Methylglyoxal Metabolism: 5, 7
- Aromatic Compound degradation: 5, 2
- Fatty acid activation: 5, 5
- Anaplerotic Reactions: 5, 5
- Propanoate metabolism: 4, 2
- Selenoamino acid metabolism: 4, 3
- Energy Production and Conversion: 4, 3
- Alginate biosynthesis: 4, 2
- Pyrimidine catabolism: 4, 2
- Heavy Metal Tolerance: 4, 2
- Redox Metabolism: 4, 4
- Galactose metabolism: 4, 3
- Glyoxylate and dicarboxylate metabolism: 4, 4
- Fatty acid synthesis: 4, 6
- Terpenoid backbone biosynthesis: 4, 3
- Xylan Metabolism: 4, 2
- Carbohydrate Metabolism: 3, 2
- Pentose and glucuronate interconversions: 3, 2
- Amino acid metabolism: Valine, Leucine and Isoleucine biosynthesis: 3, 2
- Riboflavin metabolism: 3, 4
- Purine metabolism (De novo): 3, 4
- Sulfur metabolism: 3, 1
- Phenylalanine, tyrosine and tryptophan biosynthesis: 3, 2
- Nicotinate and nicotinamide metabolism: 3, 1
- Secondary transporters: 3, 3
- Alternate Carbon and Nitrogen source, D Amino acids Metabolism: 3, 1
- One carbon pool by folate: 3, 5
- Stickland Reaction: 3, 2
- Channel-type facilitator: 3, 6
- Cell Wall/Membrane/Envelope Metabolism: 3, 3
- TCA cycle: 3, 5
- Pantothenate and CoA biosynthesis: 2, 2
- Transport of unknown mechanism: 2, 0
- beta-Alanine metabolism: 2, 3
- ROS Detoxification: 2, 3
- Energy Metabolism: 2, 3
- Glucan Metabolism: 2, 2
- Mannan Metabolism: 2, 1
- Biomass and maintenance functions: 2, 2
- Gluconeogenesis: 2, 1
- Aminosugar metabolism: 2, 3
- Alternate Carbon: 1, 1
- Urea cycle and metabolism of amino groups: 1, 0
- PHB byosynthesis: 1, 1
- Aminosugars metabolism: 1, 0
- Alternate Carbon, Butanediol Metabolism: 1, 1
- Amino acid metabolism: Cysteine and Methionine metabolism: 1, 1
- IMP Biosynthesis: 1, 2
- Glycerolipid metabolism: 1, 3
- Ubiquinone Biosynthesis: 1, 1
- Cofactor and Prosthetic Group Biosynthesis, Pantothenate and CoA Biosynthesis: 1, 1
- Urea cycle/amino group metabolism: 1, 1
- Cell Envelope Biosynthesis, Cellulose Metabolism: 1, 1
- Other Amino Acid Metabolism: 1, 2
- Other function: 1, 1
- Membrane bioenergetics: 1, 2
- Cholesterol metabolism: 1, 3
- Alternate Carbon, Ascorbate and Aldarate Metabolism: 1, 0
- Putative Transporters: 1, 1
- Glyoxylate Metabolism: 1, 1
- Photorespiration/Glyoxylate Degredation: 1, 1
- Glutathione metabolism: 1, 2
- Teichoic acid biosynthesis: 1, 1
- Sulfite metabolism: 1, 0
- Citrate cycle (TCA cycle): 1, 1
- Fatty acid elongation: 1, 5
- Laminarine Metabolism: 1, 2
- Lysine metabolism: 1, 1
- Cofactor and Prosthetic Group Biosynthesis, Terpenoid backbone biosynthesis: 1, 1
- Inositol phosphate metabolism: 1, 0
- Cofactor biosynthesis: Folate biosynthesis: 1, 2
- Other: 1, 0
- Nitrite metabolism: 1, 1
- Ubiquinone and other terpenoid-quinone biosynthesis: 1, 0
- Vitamin B6 metabolism: 1, 0
- Aromatic Compounds Degradation, Phenylacetyl CoA Catabolom: 1, 0
- Vitamins and Cofactor Biosynthesis: 1, 1
- CoA Biosynthesis: 1, 1
- Translation: 1, 1
- PEP-dependent transporter: 1, 1
- Glycogen and sucrose metabolism: 1, 1
- Thiamine metabolism: 1, 0
- Tryptophan metabolism: 1, 2
- Peptidoglycan Metabolism: 1, 1

Biomass reaction Biomass reaction: 0.000223 10-Formyltetrahydrofolate + 0.513689 L-Alanine + 0.000223 S-Adenosyl-L-methionine + 0.295792 L-Arginine + 0.241055 L-Asparagine + 0.241055 L-Aspartate + 54.1248 ATP + 0.005205 Calcium + 0.005205 Chloride + 0.000576 Coenzyme A + 0.0001 Co2+ + 0.133508 CTP + 0.000709 Copper + 0.09158 L-Cysteine + 0.026166 DATP + 0.027017 DCTP + 0.027017 DGTP + 0.026166 DTTP + 0.000223 Flavin adenine dinucleotide oxidized + 0.006715 Fe2+ + 0.007808 Iron (Fe3+) + 0.26316 L-Glutamine + 0.26316 L-Glutamate + 0.612638 Glycine + 0.215096 GTP + 48.6015 H2O + 0.094738 L-Histidine + 0.290529 L-Isoleucine + 0.195193 Potassium + 0.450531 L-Leucine + 0.343161 L-Lysine + 0.153686 L-Methionine + 0.008675 Magnesium + 0.000223 5,10-Methylenetetrahydrofolate + 0.000691 Manganese + 0.0001 Menaquinol 8 + 0.001831 Nicotinamide adenine dinucleotide + 0.000447 Nicotinamide adenine dinucleotide phosphate + 0.185265 L-Phenylalanine + 0.221055 L-Proline + 0.000223 Pyridoxal 5'-phosphate + 0.000223 Riboflavin C17H20N4O6 + 0.215792 L-Serine + 0.004338 Sulfate + 0.000223 5,6,7,8-Tetrahydrofolate + 0.000223 Thiamine diphosphate + 0.253687 L-Threonine + 0.056843 L-Tryptophan + 0.137896 L-Tyrosine + 0.1 Undecaprenyl-diphospho-N-acetylmuramoyl-(N-acetylglucosamine)-L-ala-D-glu-meso-2,6-diaminopimeloyl-D-ala-D-ala + 0.144104 UTP + 0.423162 L-Valine + 0.000341 Zinc => 53.95 ADP + 53.95 H+ + 53.9457 Phosphate + 0.773903 Diphosphate